Organism: Saccharomyces cerevisiae
Category: Metabolic

Description:
The biosynthesis of cardiolipin (CL) begins in the endoplasmic reticulum. Glycerone phosphate interacts with an NADPH resulting in the release of NADP and glycerol 3-phosphate. Glycerol 3-phosphate reacts with glycerol-3-phosphate O-acyltransferase resulting in the release of 1-acyl-sn-glycerol 3-phosphate (lysophosphatidic acid or LysoPA). The resulting compound reacts with an acyl-CoA via lysophosphatidate acyltransferase, resulting in the release of a phosphatidic acid (PA or 1,2-diacyl-sn-glycerol 3-phosphate). Phosphatidic acid is transported to the mitochondrial outer membrane. Once in, it gets transported into the mitochondrial inner membrane. The phosphatidic acid reacts with cytidine triphosphate through a phosphatidate cytidyltransferase resulting in the release of a CDP-diacylglycerol (CDP-DG). The resulting compound reacts with a glycerol 3-phosphate through a CDP-diacylglycerol-glycerol-3-phosphate 3-phosphatidyltransferase resulting in the release of cytidine monophosphate and phosphatidylglycerophosphate (PGP). PGP reacts with phosphatidylglycerophosphatase GEP4 resulting in the release of phosphatidylglycerol (PG). PG reacts with a CDP-DG through a cardiolipin synthase resulting in the release of CL and cytidine monophosphate. Cardiolipin remodelling begins with the removal of an acyl chain to form 1-monolysocardiolipin (1-MLCL) via the lipase Cld1p. This is followed by the enzyme Taz1p transferring an acyl chain from a phospholipid (e.g. phosphatidylcholine) to reform cardiolipin.

Proteins:
Glycerol-3-phosphate O-acyltransferase 2 (GPT2, P36148); Glycerol-3-phosphate O-acyltransferase 1 (SCT1, P32784); acyl-CoA:lyso-phospholipid acyltransferase (ALE1, Q08548); Probable 1-acyl-sn-glycerol-3-phosphate acyltransferase (SLC1, P33333); Lipase 4 (TGL4, P36165); Lysophosphatidic acid:oleoyl-CoA acyltransferase 1 (LOA1, Q06508); Lipase 5 (TGL5, Q12043); CDP-diacylglycerol--glycerol-3-phosphate 3-phosphatidyltransferase (PGS1, P25578); Phosphatidate cytidylyltransferase, mitochondrial (TAM41, P53230); Phosphatidylglycerophosphatase GEP4, mitochondrial (GEP4, P38812); Protein UPS1, mitochondrial (UPS1, Q05776); Mitochondrial distribution and morphology protein 34 (MDM34, P53083); Phosphatidate cytidylyltransferase (CDS1, P38221); Mitochondrial distribution and morphology protein 35 (MDM35, O60200); Maintenance of mitochondrial morphology protein 1 (MMM1, P41800); Mitochondrial distribution and morphology protein 10 (MDM10, P18409); Mitochondrial distribution and morphology protein 12 (MDM12, Q92328); Cardiolipin synthase (CMP-forming) (CRD1, Q07560); lipase Cldp1 (CENPK1137D_3078, N1P9W4); transacylase Taz1p (CENPK1137D_1833, N1NWI7)

Metabolites:
(2E)-Hexadecenoyl-CoA; 1-MLCL(0:0/14:1(9Z)/16:0/16:1(9Z)); 1-palmitoylglycerol 3-phosphate; 2-MLCL(14:1(9Z)/16:0/16:1(9Z)/0:0); CDP-DG(14:1(9Z)/16:0); CDP-DG(16:1(9Z)/24:1(9Z)); CL(14:1(9Z)/16:0/16:1(9Z)/24:1(9Z)); Coenzyme A; Cytidine monophosphate; Cytidine triphosphate; Glycerol 3-phosphate; Glycerone phosphate; Hydrogen Ion; NADP; NADPH; PA(14:1(9Z)/16:0); PG(14:1(9Z)/16:0); PGP(14:1(9Z)/16:0); Palmityl-CoA; Phosphate; Pyrophosphate; Water

Reactions and transport:
1. Hydrogen Ion + Glycerone phosphate + NADPH => NADP + Glycerol 3-phosphate
2. (2E)-Hexadecenoyl-CoA + Glycerol 3-phosphate => Coenzyme A + 1-palmitoylglycerol 3-phosphate; catalyst: Glycerol-3-phosphate O-acyltransferase (GPT2, SCT1)
3. Palmityl-CoA + 1-palmitoylglycerol 3-phosphate => Coenzyme A + PA(14:1(9Z)/16:0); catalyst: oleoyl-CoA: lysophosphatidate acyltransferase (LOA1, ALE1, TGL4, SLC1, TGL5)
4. Transport: PA(14:1(9Z)/16:0) [Mitochondrial Outer Membrane] => PA(14:1(9Z)/16:0) [Inner Membrane]; transporter: Ups1/Mdm35p heterodimer (UPS1, MDM35)
5. Transport: PA(14:1(9Z)/16:0) [Endoplasmic Reticulum] => PA(14:1(9Z)/16:0) [Mitochondrial Outer Membrane]; transporter: ERMES COMPLEX (MMM1, MDM12, MDM10, MDM34)
6. Cytidine triphosphate + Hydrogen Ion + PA(14:1(9Z)/16:0) => Pyrophosphate + CDP-DG(14:1(9Z)/16:0); catalyst: Phosphatidate cytidylyltransferase (CDS1, TAM41); EC 2.7.7.41
7. CDP-DG(14:1(9Z)/16:0) + Glycerol 3-phosphate => Cytidine monophosphate + PGP(14:1(9Z)/16:0) + Hydrogen Ion; catalyst: CDP-diacylglycerol--glycerol-3-phosphate 3-phosphatidyltransferase (PGS1); EC 2.7.8.5
8. Water + PGP(14:1(9Z)/16:0) => PG(14:1(9Z)/16:0) + Phosphate; catalyst: Phosphatidylglycerophosphatase GEP4, mitochondrial (GEP4); EC 3.1.3.27
9. CDP-DG(16:1(9Z)/24:1(9Z)) + PG(14:1(9Z)/16:0) => Cytidine monophosphate + Hydrogen Ion + CL(14:1(9Z)/16:0/16:1(9Z)/24:1(9Z)); catalyst: Cardiolipin synthase (CMP-forming) (CRD1); EC 2.7.8.41
10. CL(14:1(9Z)/16:0/16:1(9Z)/24:1(9Z)) => CL(14:1(9Z)/16:0/16:1(9Z)/24:1(9Z)) (the change is not specified)
11. CL(14:1(9Z)/16:0/16:1(9Z)/24:1(9Z)) => 1-MLCL(0:0/14:1(9Z)/16:0/16:1(9Z)); catalyst: lipase Cldp1 (CENPK1137D_3078)
12. 1-MLCL(0:0/14:1(9Z)/16:0/16:1(9Z)) => 2-MLCL(14:1(9Z)/16:0/16:1(9Z)/0:0)
13. 2-MLCL(14:1(9Z)/16:0/16:1(9Z)/0:0) => 2-MLCL(14:1(9Z)/16:0/16:1(9Z)/0:0) (the change is not specified)
14. 2-MLCL(14:1(9Z)/16:0/16:1(9Z)/0:0) => CL(14:1(9Z)/16:0/16:1(9Z)/24:1(9Z)); catalyst: transacylase Taz1p (CENPK1137D_1833)

Pathway: Cardiolipin Biosynthesis CL(14:1(9Z)/16:0/16:1(9Z)/24:1(9Z)) (SMP0010179, PW011037)